A KEGG organism pathway
Organism: Micromonospora terminaliae (Prokaryotes > Bacteria > Actinomycetota > Micromonospora) (part 4 of 8)
Projected from a reference pathway through KEGG orthologs, so not all of it need apply to this organism.

Reaction sequence 56 (genes listed for only part of it):
1) L-Tryptophan <=> L-Formylkynurenine. Reaction R00678 (GCE86_19415), as in step 1 of reaction sequence 49.
2) L-Formylkynurenine <=> L-Kynurenine. Reaction R01959. No gene is listed for this step.
3) L-Kynurenine <=> 3-Hydroxy-L-kynurenine. Reaction R01960 (GCE86_19405), as in step 3 of reaction sequence 49.
4) 3-Hydroxy-L-kynurenine <=> 3-Hydroxyanthranilate. Reaction R02668 (kynU), as in step 4 of reaction sequence 49.
5) 3-Hydroxyanthranilate <=> 2-Amino-3-carboxymuconate semialdehyde. Reaction R02665 (GCE86_19370), as in step 5 of reaction sequence 49.
6) 2-Amino-3-carboxymuconate semialdehyde <=> 2-Aminomuconate semialdehyde. 2-Amino-3-carboxymuconate semialdehyde <=> 2-Aminomuconate semialdehyde + CO2 (R04323, EC 4.1.1.45). Catalysed by aminocarboxymuconate-semialdehyde decarboxylase: GCE86_19365.
7) 2-Aminomuconate semialdehyde <=> 2-Aminomuconate. 2-Aminomuconate semialdehyde + NAD+ + H2O <=> 2-Aminomuconate + H+ + NADH (R03889, EC 1.2.1.32). Catalysed by aminomuconate-semialdehyde/2-hydroxymuconate-6-semialdehyde dehydrogenase: GCE86_19400.

Reaction sequence 57:
1) 5-Amino-6-(1-D-ribitylamino)uracil <=> 5-Amino-5-(4-hydroxybenzyl)-6-(D-ribitylimino)-5,6-dihydrouracil. 5-Amino-6-(1-D-ribitylamino)uracil + L-Tyrosine + S-Adenosyl-L-methionine <=> 5-Amino-5-(4-hydroxybenzyl)-6-(D-ribitylimino)-5,6-dihydrouracil + Iminoglycine + L-Methionine + 5'-Deoxyadenosine (R12161, EC 2.5.1.147). Catalysed by FO synthase: GCE86_30280.
2) 5-Amino-5-(4-hydroxybenzyl)-6-(D-ribitylimino)-5,6-dihydrouracil <=> 7,8-Didemethyl-8-hydroxy-5-deazariboflavin. 5-Amino-5-(4-hydroxybenzyl)-6-(D-ribitylimino)-5,6-dihydrouracil + S-Adenosyl-L-methionine <=> 7,8-Didemethyl-8-hydroxy-5-deazariboflavin + Ammonia + L-Methionine + 5'-Deoxyadenosine (R12162, EC 4.3.1.32). Catalysed by FO synthase: GCE86_30280.
3) New starting compound: (2S)-2-Phospholactate <=> (2S)-Lactyl-2-diphospho-5'-guanosine. (2S)-2-Phospholactate + GTP <=> (2S)-Lactyl-2-diphospho-5'-guanosine + Diphosphate (R09397, EC 2.7.7.68). Catalysed by 2-phospho-L-lactate/phosphoenolpyruvate guanylyltransferase: cofC (GCE86_00800).
4) (2S)-Lactyl-2-diphospho-5'-guanosine + 7,8-Didemethyl-8-hydroxy-5-deazariboflavin <=> Coenzyme F420-0. 7,8-Didemethyl-8-hydroxy-5-deazariboflavin + (2S)-Lactyl-2-diphospho-5'-guanosine <=> Coenzyme F420-0 + GMP (R09398, EC 2.7.8.28). Catalysed by LPPG:FO 2-phospho-L-lactate transferase: GCE86_30270.
5) Coenzyme F420-0 <=> Coenzyme F420-1. Coenzyme F420-0 + GTP + L-Glutamate <=> Coenzyme F420-1 + GDP + Orthophosphate (R09399, EC 6.3.2.31). Catalysed by coenzyme F420-0:L-glutamate ligase / coenzyme F420-1:gamma-L-glutamate ligase: GCE86_30265.
6) Coenzyme F420-1 <=> Coenzyme F420. Coenzyme F420-1 + GTP + L-Glutamate <=> Coenzyme F420 + GDP + Orthophosphate (R09400, EC 6.3.2.34). Catalysed by coenzyme F420-0:L-glutamate ligase / coenzyme F420-1:gamma-L-glutamate ligase: GCE86_30265.

Reaction sequence 58:
1) UDP <=> dUDP. Reaction R02018 (GCE86_01970), as in step 7 of reaction sequence 46.
2) dUDP <=> dUTP. Reaction R02331 (GCE86_19175), as in step 8 of reaction sequence 46.
3) dUTP <=> dUMP. dUTP + H2O <=> dUMP + Diphosphate (R02100, EC 3.6.1.23). Catalysed by dUTP diphosphatase: GCE86_02155.
4) dUMP <=> dTMP. 5,10-Methylenetetrahydrofolate + dUMP + NADPH + H+ <=> Tetrahydrofolate + dTMP + NADP+ (R06613, EC 2.1.1.148). Catalysed by thymidylate synthase (FAD): GCE86_01645.
5) dTMP <=> dTDP. ATP + dTMP <=> ADP + dTDP (R02094, EC 2.7.4.9). Catalysed by dTMP kinase: GCE86_15485, GCE86_19915, GCE86_27810.
6) dTDP <=> dTTP. ATP + dTDP <=> ADP + dTTP (R02093, EC 2.7.4.6). Catalysed by nucleoside-diphosphate kinase: GCE86_19175.

Reaction sequence 59 (genes listed for only part of it):
1) Sulfur-carrier protein <=> Adenylyl-[sulfur-carrier protein]. Reaction R07459. No gene is listed for this step.
2) Adenylyl-[sulfur-carrier protein] <=> Thiocarboxy-[sulfur-carrier protein]. Reaction R07461. No gene is listed for this step.
3) New starting compound: Glycine <=> Iminoglycine. Glycine + Oxygen <=> Iminoglycine + Hydrogen peroxide (R07463, EC 1.4.3.19). Catalysed by glycine oxidase: thiO (GCE86_22005).
4) 1-Deoxy-D-xylulose 5-phosphate + Iminoglycine + Thiocarboxy-[sulfur-carrier protein] <=> 2-[(2R,5Z)-2-Carboxy-4-methylthiazol-5(2H)-ylidene]ethyl phosphate. 1-Deoxy-D-xylulose 5-phosphate + Iminoglycine + Thiocarboxy-[sulfur-carrier protein] <=> 2-[(2R,5Z)-2-Carboxy-4-methylthiazol-5(2H)-ylidene]ethyl phosphate + Sulfur-carrier protein + 2 H2O (R10247, EC 2.8.1.10). Catalysed by thiazole synthase: GCE86_21995.
5) 2-[(2R,5Z)-2-Carboxy-4-methylthiazol-5(2H)-ylidene]ethyl phosphate <=> 2-(2-Carboxy-4-methylthiazol-5-yl)ethyl phosphate. Reaction R09977. No gene is listed for this step.
6) New starting compound: Aminoimidazole ribotide <=> 4-Amino-2-methyl-5-(phosphooxymethyl)pyrimidine. Aminoimidazole ribotide + S-Adenosyl-L-methionine <=> 4-Amino-2-methyl-5-(phosphooxymethyl)pyrimidine + 5'-Deoxyadenosine + L-Methionine + Formate + CO (R03472, EC 4.1.99.17). Catalysed by phosphomethylpyrimidine synthase: thiC (GCE86_21980).
7) 4-Amino-2-methyl-5-(phosphooxymethyl)pyrimidine <=> 4-Amino-5-hydroxymethyl-2-methylpyrimidine diphosphate. ATP + 4-Amino-2-methyl-5-(phosphooxymethyl)pyrimidine <=> ADP + 4-Amino-5-hydroxymethyl-2-methylpyrimidine diphosphate (R04509, EC 2.7.4.7). Catalysed by hydroxymethylpyrimidine/phosphomethylpyrimidine kinase: thiD (GCE86_21985).
8) 4-Amino-5-hydroxymethyl-2-methylpyrimidine diphosphate + 2-(2-Carboxy-4-methylthiazol-5-yl)ethyl phosphate <=> Thiamin monophosphate. 4-Amino-5-hydroxymethyl-2-methylpyrimidine diphosphate + 2-(2-Carboxy-4-methylthiazol-5-yl)ethyl phosphate <=> Thiamin monophosphate + Diphosphate + CO2 (R10712, EC 2.5.1.3). Catalysed by thiamine-phosphate pyrophosphorylase: GCE86_21990, GCE86_22010.
9) Thiamin monophosphate <=> Thiamin diphosphate. ATP + Thiamin monophosphate <=> ADP + Thiamin diphosphate (R00617, EC 2.7.4.16). Catalysed by thiamine-monophosphate kinase: GCE86_00860, GCE86_31520.

Reaction sequence 60 (genes listed for only part of it):
1) Chorismate <=> 4-Hydroxybenzoate. Reaction R01302. No gene is listed for this step.
2) 4-Hydroxybenzoate + all-trans-Polyprenyl diphosphate <=> 4-Hydroxy-3-polyprenylbenzoate. all-trans-Polyprenyl diphosphate + 4-Hydroxybenzoate <=> 4-Hydroxy-3-polyprenylbenzoate + Diphosphate (R05000, EC 2.5.1.39). Catalysed by 4-hydroxybenzoate polyprenyltransferase: GCE86_27185.
3) 4-Hydroxy-3-polyprenylbenzoate <=> 2-Polyprenylphenol. 2-Polyprenylphenol + CO2 <=> 4-Hydroxy-3-polyprenylbenzoate (R04985, EC 4.1.1.98). Catalysed by 4-hydroxy-3-polyprenylbenzoate decarboxylase: GCE86_27180; flavin prenyltransferase: GCE86_27195.
4) 2-Polyprenylphenol <=> 2-Polyprenyl-6-hydroxyphenol. Reaction R08768. No gene is listed for this step.
5) 2-Polyprenyl-6-hydroxyphenol <=> 2-Polyprenyl-6-methoxyphenol. 2-Polyprenyl-6-hydroxyphenol + S-Adenosyl-L-methionine <=> 2-Polyprenyl-6-methoxyphenol + S-Adenosyl-L-homocysteine (R08769, EC 2.1.1.222). Catalysed by 2-polyprenyl-6-hydroxyphenyl methylase / 3-demethylubiquinone-9 3-methyltransferase: GCE86_23815.
6) 2-Polyprenyl-6-methoxyphenol <=> 2-Methoxy-6-all-trans-polyprenyl-1,4-benzoquinol. Reaction R12658. No gene is listed for this step.
7) 2-Methoxy-6-all-trans-polyprenyl-1,4-benzoquinol <=> 5-Methoxy-2-methyl-3-(all-trans-polyprenyl)benzene-1,4-diol. S-Adenosyl-L-methionine + 2-Methoxy-6-all-trans-polyprenyl-1,4-benzoquinol <=> S-Adenosyl-L-homocysteine + 5-Methoxy-2-methyl-3-(all-trans-polyprenyl)benzene-1,4-diol (R09737, EC 2.1.1.201). Catalysed by demethylmenaquinone methyltransferase / 2-methoxy-6-polyprenyl-1,4-benzoquinol methylase: GCE86_27395.
8) 5-Methoxy-2-methyl-3-(all-trans-polyprenyl)benzene-1,4-diol <=> 3-Demethylubiquinol. Reaction R12067. No gene is listed for this step.
9) 3-Demethylubiquinol <=> Ubiquinol. S-Adenosyl-L-methionine + 3-Demethylubiquinol <=> S-Adenosyl-L-homocysteine + Ubiquinol (R12657, EC 2.1.1.64). Catalysed by 2-polyprenyl-6-hydroxyphenyl methylase / 3-demethylubiquinone-9 3-methyltransferase: GCE86_23815.

Reaction sequence 61 (genes listed for only part of it):
1) trans-Cinnamate <=> cis-3-(3-Carboxyethenyl)-3,5-cyclohexadiene-1,2-diol. trans-Cinnamate + Oxygen + NADH + H+ <=> cis-3-(3-Carboxyethenyl)-3,5-cyclohexadiene-1,2-diol + NAD+ (R06783, EC 1.14.12.19). Catalysed by 3-phenylpropionate/trans-cinnamate dioxygenase ferredoxin reductase component: GCE86_10415; 3-phenylpropionate/trans-cinnamate dioxygenase ferredoxin component: GCE86_15915.
2) cis-3-(3-Carboxyethenyl)-3,5-cyclohexadiene-1,2-diol <=> trans-2,3-Dihydroxycinnamate. Reaction R06785. No gene is listed for this step.
3) From the substrate of step 1: trans-Cinnamate <=> trans-3-Hydroxycinnamate. Reaction R06781. No gene is listed for this step.
4) trans-3-Hydroxycinnamate <=> trans-2,3-Dihydroxycinnamate. trans-3-Hydroxycinnamate + Oxygen + NADH + H+ <=> trans-2,3-Dihydroxycinnamate + H2O + NAD+ (R06787, EC 1.14.13.127). Catalysed by 3-(3-hydroxy-phenyl)propionate hydroxylase: GCE86_09655.
5) trans-2,3-Dihydroxycinnamate <=> 2-Hydroxy-6-ketononatrienedioate. Reaction R06788. No gene is listed for this step.
6) 2-Hydroxy-6-ketononatrienedioate <=> 2-Hydroxy-2,4-pentadienoate. Reaction R06789. No gene is listed for this step.
7) 2-Hydroxy-2,4-pentadienoate <=> 4-Hydroxy-2-oxopentanoate. 2-Hydroxy-2,4-pentadienoate + H2O <=> 4-Hydroxy-2-oxopentanoate (R02601, EC 4.2.1.80). Catalysed by 2-keto-4-pentenoate hydratase: GCE86_19395.
8) 4-Hydroxy-2-oxopentanoate <=> Acetaldehyde. Acetaldehyde + Pyruvate <=> 4-Hydroxy-2-oxopentanoate (R00750, EC 4.1.3.39). Catalysed by 4-hydroxy 2-oxovalerate aldolase: dmpG (GCE86_19385).
9) Acetaldehyde <=> Acetyl-CoA. Acetaldehyde + CoA + NAD+ <=> Acetyl-CoA + NADH + H+ (R00228, EC 1.2.1.10). Catalysed by acetaldehyde dehydrogenase: GCE86_19390.

Reaction sequence 62 (genes listed for only part of it):
1) D-Glucose 1-phosphate <=> ADP-glucose. Reaction R00948 (glgC), as in step 3 of reaction sequence 31.
2) ADP-glucose <=> Amylose. Reaction R02421. No gene is listed for this step.
3) Amylose <=> Starch. Reaction R02110 (glgB), as in step 5 of reaction sequence 31.
4) Starch <=> Maltodextrin. Starch + n H2O <=> (n+1) Maltodextrin (R11261, EC 3.2.1.68). Catalysed by isoamylase: glgX (GCE86_06480).
5) Maltodextrin <=> 1-alpha-D-[(1->4)-alpha-D-Glucosyl](n-1)-alpha-D-glucopyranoside (R01824, EC 5.4.99.15). Catalysed by (1->4)-alpha-D-glucan 1-alpha-D-glucosylmutase: treY (GCE86_06485).
6) 1-alpha-D-[(1->4)-alpha-D-Glucosyl](n-1)-alpha-D-glucopyranoside <=> alpha,alpha-Trehalose. 1-alpha-D-[(1->4)-alpha-D-Glucosyl](n-1)-alpha-D-glucopyranoside + H2O <=> alpha,alpha-Trehalose + Maltodextrin (R11256, EC 3.2.1.141). Catalysed by maltooligosyltrehalose trehalohydrolase: treZ (GCE86_06490).

Reaction sequence 63 (genes listed for only part of it):
1) D-Glucuronate <=> D-Fructuronate. Reaction R01482. No gene is listed for this step.
2) D-Fructuronate <=> D-Mannonate. D-Mannonate + NAD+ <=> D-Fructuronate + NADH + H+ (R02454, EC 1.1.1.57). Catalysed by fructuronate reductase: GCE86_13725.
3) D-Mannonate <=> 2-Dehydro-3-deoxy-D-gluconate. D-Mannonate <=> 2-Dehydro-3-deoxy-D-gluconate + H2O (R05606, EC 4.2.1.8). Catalysed by mannonate dehydratase: GCE86_11855.
4) 2-Dehydro-3-deoxy-D-gluconate <=> 2-Dehydro-3-deoxy-6-phospho-D-gluconate. ATP + 2-Dehydro-3-deoxy-D-gluconate <=> ADP + 2-Dehydro-3-deoxy-6-phospho-D-gluconate (R01541, EC 2.7.1.45). Catalysed by 2-dehydro-3-deoxygluconokinase: GCE86_11860.
5) 2-Dehydro-3-deoxy-6-phospho-D-gluconate <=> Pyruvate + D-Glyceraldehyde 3-phosphate. 2-Dehydro-3-deoxy-6-phospho-D-gluconate <=> D-Glyceraldehyde 3-phosphate + Pyruvate (R05605, EC 4.1.2.14). Catalysed by 2-dehydro-3-deoxyphosphogluconate aldolase / (4S)-4-hydroxy-2-oxoglutarate aldolase: GCE86_11865, GCE86_13710.

Reaction sequence 64 (genes listed for only part of it):
1) L-Tyrosine <=> 3-(4-Hydroxyphenyl)pyruvate. L-Tyrosine + 2-Oxoglutarate <=> 3-(4-Hydroxyphenyl)pyruvate + L-Glutamate (R00734, EC 2.6.1.9). Catalysed by histidinol-phosphate aminotransferase: GCE86_16600, GCE86_19535, hisC.
2) 3-(4-Hydroxyphenyl)pyruvate <=> Homogentisate. 3-(4-Hydroxyphenyl)pyruvate + Oxygen <=> Homogentisate + CO2 (R02521, EC 1.13.11.27). Catalysed by 4-hydroxyphenylpyruvate dioxygenase: hppD (GCE86_23715).
3) Homogentisate <=> 4-Maleylacetoacetate. Homogentisate + Oxygen <=> 4-Maleylacetoacetate (R02519, EC 1.13.11.5). Catalysed by homogentisate 1,2-dioxygenase: GCE86_23760.
4) 4-Maleylacetoacetate <=> 4-Fumarylacetoacetate. Reaction R03181. No gene is listed for this step.
5) 4-Fumarylacetoacetate <=> Acetoacetate + Fumarate. Acetoacetate + Fumarate <=> 4-Fumarylacetoacetate + H2O (R01364, EC 3.7.1.2). Catalysed by fumarylacetoacetase: fahA (GCE86_23750).

Reaction sequence 65 (genes listed for only part of it):
1) Acetyl-CoA <=> Malonyl-CoA. ATP + Acetyl-CoA + HCO3- <=> ADP + Orthophosphate + Malonyl-CoA (R00742, EC 6.4.1.2). Catalysed by acetyl-CoA carboxylase, biotin carboxylase subunit: GCE86_13475, GCE86_25835; acetyl-CoA carboxylase biotin carboxyl carrier protein: accB (GCE86_13480), GCE86_20875; acetyl-CoA/propionyl-CoA/long-chain acyl-CoA carboxylase, biotin carboxylase, biotin carboxyl carrier protein: GCE86_29625.
2) Malonyl-CoA <=> Malonyl-[acyl-carrier protein]. Malonyl-CoA + Acyl-carrier protein <=> CoA + Malonyl-[acyl-carrier protein] (R01626, EC 2.3.1.39). Catalysed by [acyl-carrier-protein] S-malonyltransferase: GCE86_18040.
3) From the substrate of step 1: Acetyl-CoA <=> Acetyl-[acyl-carrier protein]. Reaction R01624. No gene is listed for this step.
4) Acetyl-[acyl-carrier protein] + Malonyl-[acyl-carrier protein] <=> Acetoacetyl-[acp]. Acetyl-[acyl-carrier protein] + Malonyl-[acyl-carrier protein] <=> Acetoacetyl-[acp] + CO2 + Acyl-carrier protein (R04355, EC 2.3.1.179). Catalysed by 3-oxoacyl-[acyl-carrier-protein] synthase II: GCE86_13410, GCE86_13425, fabF (GCE86_18055).
  Alternative to steps 3-4: Acetyl-CoA + Malonyl-[acyl-carrier protein] <=> Acetoacetyl-[acp]. Acetyl-CoA + Malonyl-[acyl-carrier protein] <=> Acetoacetyl-[acp] + CoA + CO2 (R10707, EC 2.3.1.180). Catalysed by 3-oxoacyl-[acyl-carrier-protein] synthase III: fabH (GCE86_18045).

Reaction sequence 66 (genes listed for only part of it):
1) GTP <=> (8S)-3',8-Cyclo-7,8-dihydroguanosine 5'-triphosphate. GTP + S-Adenosyl-L-methionine + Reduced acceptor <=> (8S)-3',8-Cyclo-7,8-dihydroguanosine 5'-triphosphate + 5'-Deoxyadenosine + L-Methionine + Acceptor (R09394, EC 4.1.99.22). Catalysed by GTP 3',8-cyclase: moaA (GCE86_25290).
2) (8S)-3',8-Cyclo-7,8-dihydroguanosine 5'-triphosphate <=> Precursor Z. (8S)-3',8-Cyclo-7,8-dihydroguanosine 5'-triphosphate + H2O <=> Precursor Z + Diphosphate (R11372, EC 4.6.1.17). Catalysed by cyclic pyranopterin monophosphate synthase: moaC (GCE86_25360).
3) Precursor Z <=> Molybdopterin. Precursor Z + 2 Thiocarboxy-[sulfur-carrier protein] <=> Molybdopterin + 2 Sulfur-carrier protein (R09395, EC 2.8.1.12). Catalysed by molybdopterin synthase catalytic subunit: GCE86_25345.
4) Molybdopterin <=> Adenylated molybdopterin. Reaction R09726. No gene is listed for this step.
5) Adenylated molybdopterin <=> Molybdoenzyme molybdenum cofactor. Adenylated molybdopterin + Molybdate <=> Molybdoenzyme molybdenum cofactor + AMP + H2O (R09735, EC 2.10.1.1). Catalysed by molybdopterin molybdotransferase: GCE86_25350, GCE86_29070.

Reaction sequence 67 (genes listed for only part of it):
1) AMP <=> IMP. Reaction R00181. No gene is listed for this step.
2) IMP <=> Inosine. IMP + H2O <=> Inosine + Orthophosphate (R01126, EC 3.1.3.5). Catalysed by 5'-nucleotidase: GCE86_24345; 5'-nucleotidase: GCE86_15525.
3) From the substrate of step 1: AMP <=> Adenosine. AMP + H2O <=> Adenosine + Orthophosphate (R00183, EC 3.1.3.5). Catalysed by 5'-nucleotidase: GCE86_24345; 5'-nucleotidase: GCE86_15525.
4) Adenosine <=> Inosine. Adenosine + H2O <=> Inosine + Ammonia (R01560, EC 3.5.4.4). Catalysed by adenosine deaminase: GCE86_29415.
5) Inosine <=> Hypoxanthine. Inosine + Orthophosphate <=> Hypoxanthine + alpha-D-Ribose 1-phosphate (R01863, EC 2.4.2.1). Catalysed by purine-nucleoside phosphorylase: deoD (GCE86_24510).
6) Hypoxanthine <=> Xanthine. Reaction R01768 or R01769. No gene is listed for this step.
7) Xanthine <=> Urate. Reaction R02103 or R02107. No gene is listed for this step.

Reaction sequence 68 (genes listed for only part of it):
1) L-Glutamate + L-Cysteine <=> gamma-L-Glutamyl-L-cysteine. ATP + L-Glutamate + L-Cysteine <=> ADP + Orthophosphate + gamma-L-Glutamyl-L-cysteine (R00894, EC 6.3.2.2). Catalysed by glutamate---cysteine ligase: egtA (GCE86_13010); glutamate---cysteine ligase / carboxylate-amine ligase: GCE86_12455, GCE86_20550.
2) New starting compound: L-Histidine <=> Hercynine. L-Histidine + 3 S-Adenosyl-L-methionine + H+ <=> Hercynine + 3 S-Adenosyl-L-homocysteine (R01169, EC 2.1.1.44). Catalysed by L-histidine Nalpha-methyltransferase: egtD (GCE86_12995).
3) gamma-L-Glutamyl-L-cysteine + Hercynine <=> gamma-L-Glutamyl-S-(hercyn-2-yl)-L-cysteine S-oxide. Hercynine + gamma-L-Glutamyl-L-cysteine + Oxygen <=> gamma-L-Glutamyl-S-(hercyn-2-yl)-L-cysteine S-oxide + H2O (R11013, EC 1.14.99.50). Catalysed by gamma-glutamyl hercynylcysteine S-oxide synthase: egtB (GCE86_13005).
4) gamma-L-Glutamyl-S-(hercyn-2-yl)-L-cysteine S-oxide <=> S-(Hercyn-2-yl)-L-cysteine S-oxide. gamma-L-Glutamyl-S-(hercyn-2-yl)-L-cysteine S-oxide + H2O <=> S-(Hercyn-2-yl)-L-cysteine S-oxide + L-Glutamate (R11021, EC 3.5.1.118). Catalysed by gamma-glutamyl hercynylcysteine S-oxide hydrolase: egtC (GCE86_13000).
5) S-(Hercyn-2-yl)-L-cysteine S-oxide <=> Ergothioneine. Reaction R11023. No gene is listed for this step.

Reaction sequence 69:
1) Chorismate <=> Prephenate (R01715, EC 5.4.99.5). Catalysed by chorismate mutase: GCE86_21575.
2) Prephenate <=> Phenylpyruvate. Prephenate <=> Phenylpyruvate + H2O + CO2 (R01373, EC 4.2.1.51). Catalysed by prephenate dehydratase: pheA (GCE86_25195).
3) Phenylpyruvate <=> L-Phenylalanine. L-Phenylalanine + 2-Oxoglutarate <=> Phenylpyruvate + L-Glutamate (R00694, EC 2.6.1.9). Catalysed by histidinol-phosphate aminotransferase: GCE86_16600, GCE86_19535, hisC.

Reaction sequence 70 (genes listed for only part of it):
1) L-Glutamate <=> 4-Aminobutanoate. Reaction R00261. No gene is listed for this step.
2) 4-Aminobutanoate <=> Succinate semialdehyde. 4-Aminobutanoate + 2-Oxoglutarate <=> Succinate semialdehyde + L-Glutamate (R01648, EC 2.6.1.19). Catalysed by 4-aminobutyrate aminotransferase: GCE86_15440; 4-aminobutyrate aminotransferase / (S)-3-amino-2-methylpropionate transaminase / 5-aminovalerate transaminase: gabT (GCE86_30445).
3) Succinate semialdehyde <=> Succinate. Succinate semialdehyde + NAD+ + H2O <=> Succinate + NADH + H+ (R00713, EC 1.2.1.16). Catalysed by succinate-semialdehyde dehydrogenase / glutarate-semialdehyde dehydrogenase: GCE86_03280, GCE86_04300, GCE86_20185. Alternatively: Succinate semialdehyde + NADP+ + H2O <=> Succinate + NADPH + H+ (R00714, EC 1.2.1.16, 1.2.1.79). Catalysed by succinate-semialdehyde dehydrogenase / glutarate-semialdehyde dehydrogenase: GCE86_03280, GCE86_04300, GCE86_20185.

Reaction sequence 71 (genes listed for only part of it):
1) L-Methionine <=> S-Adenosyl-L-methionine. Orthophosphate + Diphosphate + S-Adenosyl-L-methionine <=> ATP + L-Methionine + H2O (R00177, EC 2.5.1.6). Catalysed by S-adenosylmethionine synthetase: GCE86_05170.
2) S-Adenosyl-L-methionine <=> S-Adenosyl-L-homocysteine. Reaction R04858. No gene is listed for this step.
3) S-Adenosyl-L-homocysteine <=> L-Homocysteine. S-Adenosyl-L-homocysteine + H2O <=> Adenosine + L-Homocysteine (R00192, EC 3.13.2.1). Catalysed by adenosylhomocysteinase: GCE86_30515.
4) L-Serine + L-Homocysteine <=> L-Cystathionine. Reaction R01290 (GCE86_30080), as in step 1 of reaction sequence 39.

Reaction sequence 72 (genes listed for only part of it):
1) Sedoheptulose 7-phosphate <=> D-glycero-beta-D-manno-Heptose 7-phosphate (R05645, EC 5.3.1.28). Catalysed by D-sedoheptulose 7-phosphate isomerase: GCE86_04545.
2) D-glycero-beta-D-manno-Heptose 7-phosphate <=> D-glycero-beta-D-manno-Heptose 1,7-bisphosphate. ATP + D-glycero-beta-D-manno-Heptose 7-phosphate <=> ADP + D-glycero-beta-D-manno-Heptose 1,7-bisphosphate (R05646, EC 2.7.1.167). Catalysed by D-beta-D-heptose 7-phosphate kinase / D-beta-D-heptose 1-phosphate adenosyltransferase: GCE86_03790, GCE86_04550, rfaE2 (GCE86_27940).
3) D-glycero-beta-D-manno-Heptose 1,7-bisphosphate <=> D-glycero-beta-D-manno-Heptose 1-phosphate. Reaction R05647. No gene is listed for this step.
4) D-glycero-beta-D-manno-Heptose 1-phosphate <=> ADP-D-glycero-beta-D-manno-heptose. ATP + D-glycero-beta-D-manno-Heptose 1-phosphate <=> Diphosphate + ADP-D-glycero-beta-D-manno-heptose (R05644, EC 2.7.7.70). Catalysed by D-beta-D-heptose 7-phosphate kinase / D-beta-D-heptose 1-phosphate adenosyltransferase: GCE86_03790, GCE86_04550, rfaE2.
5) ADP-D-glycero-beta-D-manno-heptose <=> ADP-L-glycero-beta-D-manno-heptose. Reaction R05176. No gene is listed for this step.

Reaction sequence 73 (genes listed for only part of it):
1) Tetrahydrofolate <=> 5,10-Methylenetetrahydrofolate. 5,10-Methylenetetrahydrofolate + Glycine + H2O <=> Tetrahydrofolate + L-Serine (R00945, EC 2.1.2.1). Catalysed by glycine hydroxymethyltransferase: GCE86_13290, GCE86_20315.
2) 5,10-Methylenetetrahydrofolate <=> 5,10-Methenyltetrahydrofolate. 5,10-Methylenetetrahydrofolate + NADP+ <=> 5,10-Methenyltetrahydrofolate + NADPH (R01220, EC 1.5.1.5). Catalysed by methylenetetrahydrofolate dehydrogenase (NADP+) / methenyltetrahydrofolate cyclohydrolase: GCE86_11260, GCE86_21475.
3) 5,10-Methenyltetrahydrofolate <=> 10-Formyltetrahydrofolate. 5,10-Methenyltetrahydrofolate + H2O <=> 10-Formyltetrahydrofolate + H+ (R01655, EC 3.5.4.9). Catalysed by methylenetetrahydrofolate dehydrogenase (NADP+) / methenyltetrahydrofolate cyclohydrolase: GCE86_11260, GCE86_21475.
4) 10-Formyltetrahydrofolate <=> Tetrahydrofolate. Reaction R00943. No gene is listed for this step.

Reaction sequence 74 (genes listed for only part of it):
1) L-Histidine <=> Urocanate. L-Histidine <=> Urocanate + Ammonia (R01168, EC 4.3.1.3). Catalysed by histidine ammonia-lyase: hutH (GCE86_00115).
2) Urocanate <=> 4-Imidazolone-5-propanoate. 4-Imidazolone-5-propanoate <=> Urocanate + H2O (R02914, EC 4.2.1.49). Catalysed by urocanate hydratase: GCE86_00135.
3) 4-Imidazolone-5-propanoate <=> N-Formimino-L-glutamate. 4-Imidazolone-5-propanoate + H2O <=> N-Formimino-L-glutamate (R02288, EC 3.5.2.7). Catalysed by imidazolonepropionase: GCE86_00120.
4) N-Formimino-L-glutamate <=> N-Formyl-L-glutamate. Reaction R02286. No gene is listed for this step.
5) N-Formyl-L-glutamate <=> L-Glutamate. Reaction R00525. No gene is listed for this step.

Reaction sequence 75 (genes listed for only part of it):
1) Pimeloyl-[acyl-carrier protein] <=> 8-Amino-7-oxononanoate. Reaction R10124. No gene is listed for this step.
2) New starting compound: Pimeloyl-CoA <=> 8-Amino-7-oxononanoate. Reaction R03210. No gene is listed for this step.
3) 8-Amino-7-oxononanoate <=> 7,8-Diaminononanoate. S-Adenosyl-L-methionine + 8-Amino-7-oxononanoate <=> S-Adenosyl-4-methylthio-2-oxobutanoate + 7,8-Diaminononanoate (R03231, EC 2.6.1.62). Catalysed by adenosylmethionine---8-amino-7-oxononanoate aminotransferase: GCE86_05140.
4) 7,8-Diaminononanoate <=> Dethiobiotin. ATP + 7,8-Diaminononanoate + CO2 <=> ADP + Orthophosphate + Dethiobiotin (R03182, EC 6.3.3.3). Catalysed by dethiobiotin synthetase: bioD (GCE86_02630).
5) Dethiobiotin <=> Biotin. Dethiobiotin + Sulfur donor + 2 S-Adenosyl-L-methionine + 2 e- + 2 H+ <=> Biotin + 2 L-Methionine + 2 5'-Deoxyadenosine (R01078, EC 2.8.1.6). Catalysed by biotin synthase: bioB (GCE86_02620).

Reaction sequence 76 (genes listed for only part of it):
1) Sulfate <=> Adenylyl sulfate. ATP + Sulfate <=> Diphosphate + Adenylyl sulfate (R00529, EC 2.7.7.4). Catalysed by sulfate adenylyltransferase subunit 1: cysN (GCE86_29260); sulfate adenylyltransferase subunit 2: cysD (GCE86_29255); sulfate adenylyltransferase: cysC (GCE86_21445).
2) Adenylyl sulfate <=> 3'-Phosphoadenylyl sulfate. Reaction R00509. No gene is listed for this step.
3) 3'-Phosphoadenylyl sulfate <=> Sulfite. Thioredoxin + 3'-Phosphoadenylyl sulfate <=> Thioredoxin disulfide + Sulfite + Adenosine 3',5'-bisphosphate (R02021, EC 1.8.4.8). Catalysed by phosphoadenosine phosphosulfate reductase: GCE86_20825.
4) Sulfite <=> Hydrogen sulfide. Hydrogen sulfide + 6 Oxidized ferredoxin + 3 H2O <=> Sulfite + 6 Reduced ferredoxin + 6 H+ (R00859, EC 1.8.7.1). Catalysed by sulfite reductase (ferredoxin): GCE86_20830.

Reaction sequence 77 (genes listed for only part of it):
1) Pyruvate <=> (R)-2-Methylmalate. Reaction R07399. No gene is listed for this step.
2) (R)-2-Methylmalate <=> 2-Methylmaleate. (R)-2-Methylmalate <=> 2-Methylmaleate + H2O (R03896, EC 4.2.1.35). Catalysed by 3-isopropylmalate/(R)-2-methylmalate dehydratase large subunit: leuC; 3-isopropylmalate/(R)-2-methylmalate dehydratase small subunit: leuD.
3) 2-Methylmaleate <=> D-erythro-3-Methylmalate. 2-Methylmaleate + H2O <=> D-erythro-3-Methylmalate (R03898, EC 4.2.1.35). Catalysed by 3-isopropylmalate/(R)-2-methylmalate dehydratase large subunit: leuC; 3-isopropylmalate/(R)-2-methylmalate dehydratase small subunit: leuD.
4) D-erythro-3-Methylmalate <=> 2-Oxobutanoate. 2-Oxobutanoate + CO2 + NADH + H+ <=> D-erythro-3-Methylmalate + NAD+ (R00994, EC 1.1.1.85). Catalysed by 3-isopropylmalate dehydrogenase: GCE86_00645.

Reaction sequence 78 (genes listed for only part of it):
1) 5-(2-Hydroxyethyl)-4-methylthiazole <=> 4-Methyl-5-(2-phosphooxyethyl)thiazole. Reaction R04448. No gene is listed for this step.
2) New starting compound: 4-Amino-5-hydroxymethyl-2-methylpyrimidine <=> 4-Amino-2-methyl-5-(phosphooxymethyl)pyrimidine. ATP + 4-Amino-5-hydroxymethyl-2-methylpyrimidine <=> ADP + 4-Amino-2-methyl-5-(phosphooxymethyl)pyrimidine (R03471, EC 2.7.1.49). Catalysed by hydroxymethylpyrimidine/phosphomethylpyrimidine kinase: thiD.
3) 4-Amino-2-methyl-5-(phosphooxymethyl)pyrimidine <=> 4-Amino-5-hydroxymethyl-2-methylpyrimidine diphosphate. Reaction R04509 (thiD), as in step 7 of reaction sequence 59.
4) 4-Amino-5-hydroxymethyl-2-methylpyrimidine diphosphate + 4-Methyl-5-(2-phosphooxyethyl)thiazole <=> Thiamin monophosphate. 4-Amino-5-hydroxymethyl-2-methylpyrimidine diphosphate + 4-Methyl-5-(2-phosphooxyethyl)thiazole <=> Diphosphate + Thiamin monophosphate (R03223, EC 2.5.1.3). Catalysed by thiamine-phosphate pyrophosphorylase: GCE86_21990, GCE86_22010.

Reaction sequence 79 (genes listed for only part of it):
1) 3-Phospho-D-glycerate <=> 3-Phosphonooxypyruvate. 3-Phospho-D-glycerate + NAD+ <=> 3-Phosphonooxypyruvate + NADH + H+ (R01513, EC 1.1.1.95). Catalysed by D-3-phosphoglycerate dehydrogenase / 2-oxoglutarate reductase: GCE86_00630.
2) 3-Phosphonooxypyruvate <=> O-Phospho-L-serine. O-Phospho-L-serine + 2-Oxoglutarate <=> 3-Phosphonooxypyruvate + L-Glutamate (R04173, EC 2.6.1.52). Catalysed by phosphoserine aminotransferase: GCE86_28180.
3) O-Phospho-L-serine <=> L-Serine. Reaction R00582. No gene is listed for this step.

Reaction sequence 80:
1) Nitrate <=> Nitrite. Nitrite + Acceptor + H2O <=> Nitrate + Reduced acceptor (R00798, EC 1.7.99.-). Catalysed by assimilatory nitrate reductase electron transfer subunit: GCE86_21905; assimilatory nitrate reductase catalytic subunit: GCE86_21900.
2) Nitrite <=> Ammonia. Ammonia + 3 NAD+ + 2 H2O <=> Nitrite + 3 NADH + 3 H+ (R00787, EC 1.7.1.15). Catalysed by nitrite reductase (NADH) large subunit: nirB (GCE86_21910); nitrite reductase (NADH) small subunit: nirD (GCE86_21915).

Reaction sequence 81 (genes listed for only part of it):
1) GMP <=> Guanosine. GMP + H2O <=> Guanosine + Orthophosphate (R01227, EC 3.1.3.5). Catalysed by 5'-nucleotidase: GCE86_24345; 5'-nucleotidase: GCE86_15525.
2) Guanosine <=> Guanine. Guanosine + Orthophosphate <=> Guanine + alpha-D-Ribose 1-phosphate (R02147, EC 2.4.2.1). Catalysed by purine-nucleoside phosphorylase: deoD.
3) Guanine <=> Xanthine. Reaction R01676. No gene is listed for this step.
4) Xanthine <=> Urate. Reaction R02103 or R02107. No gene is listed for this step.

Reaction sequence 82 (genes listed for only part of it):
1) 1,6-Anhydro-N-acetyl-beta-muramate <=> N-Acetylmuramic acid 6-phosphate. ATP + 1,6-Anhydro-N-acetyl-beta-muramate + H2O <=> ADP + N-Acetylmuramic acid 6-phosphate (R12755, EC 2.7.1.170). Catalysed by anhydro-N-acetylmuramic acid kinase: GCE86_02195.
2) N-Acetylmuramic acid 6-phosphate <=> N-Acetylmuramate. Reaction R11785. No gene is listed for this step.
3) N-Acetylmuramate <=> N-Acetylmuramic acid alpha-1-phosphate. Reaction R11024. No gene is listed for this step.
4) N-Acetylmuramic acid alpha-1-phosphate <=> UDP-N-acetylmuramate. N-Acetylmuramic acid alpha-1-phosphate + UTP <=> UDP-N-acetylmuramate + Diphosphate (R11025, EC 2.7.7.99). Catalysed by N-acetyl-alpha-D-muramate 1-phosphate uridylyltransferase: GCE86_17120.

Reaction sequence 83 (genes listed for only part of it):
1) Lycopene <=> gamma-Carotene (R05341, EC 5.5.1.19). Catalysed by lycopene beta-cyclase: GCE86_11745.
2) gamma-Carotene <=> beta-Carotene (R03824, EC 5.5.1.19). Catalysed by lycopene beta-cyclase: GCE86_11745.
3) beta-Carotene => beta-Cryptoxanthin. Reaction R07558. No gene is listed for this step.
4) beta-Cryptoxanthin => Zeaxanthin. Reaction R07559. No gene is listed for this step.

Further reactions:
  Acetoacetyl-[acp] <=> (3R)-3-Hydroxybutanoyl-[acyl-carrier protein]. (3R)-3-Hydroxybutanoyl-[acyl-carrier protein] + NADP+ <=> Acetoacetyl-[acp] + NADPH + H+ (R04533, EC 1.1.1.100). Catalysed by 3-oxoacyl-[acyl-carrier protein] reductase: GCE86_04225, GCE86_12310, GCE86_15810, GCE86_18865, GCE86_20510, GCE86_21345, GCE86_24475, GCE86_26560, GCE86_28865.
  Butyryl-[acp] + Malonyl-[acyl-carrier protein] <=> 3-Oxohexanoyl-[acp]. Butyryl-[acp] + Malonyl-[acyl-carrier protein] <=> 3-Oxohexanoyl-[acp] + CO2 + Acyl-carrier protein (R04952, EC 2.3.1.179). Catalysed by 3-oxoacyl-[acyl-carrier-protein] synthase II: GCE86_13410, GCE86_13425, fabF.
  3-Oxohexanoyl-[acp] <=> (3R)-3-Hydroxyhexanoyl-[acyl-carrier protein]. (3R)-3-Hydroxyhexanoyl-[acyl-carrier protein] + NADP+ <=> 3-Oxohexanoyl-[acp] + NADPH + H+ (R04953, EC 1.1.1.100). Catalysed by 3-oxoacyl-[acyl-carrier protein] reductase: GCE86_04225, GCE86_12310, GCE86_15810, GCE86_18865, GCE86_20510, GCE86_21345, GCE86_24475, GCE86_26560, GCE86_28865.
  Hexanoyl-[acp] + Malonyl-[acyl-carrier protein] <=> 3-Oxooctanoyl-[acp]. Hexanoyl-[acp] + Malonyl-[acyl-carrier protein] <=> 3-Oxooctanoyl-[acp] + CO2 + Acyl-carrier protein (R04957, EC 2.3.1.179). Catalysed by 3-oxoacyl-[acyl-carrier-protein] synthase II: GCE86_13410, GCE86_13425, fabF.

This pathway is Metabolic pathways - Micromonospora terminaliae.
KEGG pathway mtem01100
